Lipopolysaccharide biosynthesis in Dyella thiooxydans
Subsystem of KBase model GCF_001641285.1, a genome-scale metabolic model of Dyella thiooxydans. It holds 18 reactions and 13 genes.
The model file names no subsystems; reactions are grouped by the subsystem or pathway that their identifiers have in BiGG, VMH, KEGG or MetaCyc, so a group may be only a fragment of its pathway.

- H2O + Phosphoenolpyruvate + D-Arabinose5-phosphate → Phosphate + 3-Deoxy-D-manno-octulosonate8-phosphate in the cytosol. phosphoenolpyruvate:D-arabinose-5-phosphate C-(1-carboxyvinyl)transferase (phosphate-hydrolysing, 2-carboxy-2-oxoethyl-forming) (EC 2.5.1.55, 4.1.2.16), encoded by ATSB10_RS03830.
- H2O + 3-Deoxy-D-manno-octulosonate8-phosphate → Phosphate + KDO in the cytosol. 3-Deoxy-D-manno-octulosonate-8-phosphate 8-phosphohydrolase (EC 3.1.3.45), encoded by ATSB10_RS18775.
- CTP + KDO → PPi + H+ + CMP-KDO in the cytosol. CTP:3-deoxy-D-manno-octulosonate cytidylyltransferase (EC 2.7.7.38), encoded by ATSB10_RS03180.
- CMP-KDO + KDO-lipid IV(A) ⇌ CMP + H+ + kdo2-lipid iva in the cytosol. CMP-3-deoxy-D-manno-oct-2-ulosonate:(KDO)-lipid IVA 3-deoxy-D-manno-oct-2-ulosonate transferase (EC 2.4.99.13), encoded by ATSB10_RS16590.
- kdo2-lipid iva + Dodecanoyl-ACP → Lauroyl-KDO2-lipid IV(A) + ACP in the cytosol. Endotoxin Synthesis (lauroyl transferase) (EC 2.3.1.-, 2.3.1.241), encoded by ATSB10_RS13400 and ATSB10_RS16585.
- Lauroyl-KDO2-lipid IV(A) + Myristoyl-ACP → kdo2-lipid a + ACP in the cytosol. Endotoxin Synthesis (myristoyl transferase) (EC 2.3.1.-), no gene assigned.
- CMP-KDO + Lipid IV(A) ⇌ CMP + H+ + KDO-lipid IV(A) in the cytosol. CMP-3-deoxy-D-manno-oct-2-ulosonate:lipid IVA 3-deoxy-D-manno-oct-2-ulosonate transferase (EC 2.4.99.12), encoded by ATSB10_RS16590.
- UDP-N-acetylglucosamine + H+ + HMA → UDP-3-O-(beta-hydroxymyristoyl)-N-acetylglucosamine + ACP in the cytosol. (R)-3-Hydroxytetradecanoly-[acyl-carrier-protein]:UDP-N-acetyl-glucosamine 3-O-(3-hydroxytetradecanoyl)transferase (EC 2.3.1.129), encoded by ATSB10_RS09105.
- H2O + UDP-3-O-(beta-hydroxymyristoyl)-N-acetylglucosamine ⇌ Acetate + UDP-3-O-(beta-hydroxymyristoyl)-D-glucosamine in the cytosol. UDP-3-O-[(3R)-3-hydroxymyristoyl]-N-acetylglucosamine amidohydrolase (EC 3.5.1.108), encoded by ATSB10_RS11140.
- UDP-3-O-(beta-hydroxymyristoyl)-D-glucosamine + HMA → UDP-2,3-bis(3-hydroxytetradecanoyl)glucosamine + ACP in the cytosol. (3R)-3-hydroxymyristoyl-[acyl-carrier protein]:UDP-3-O-[(3R)-3-hydroxymyristoyl]-alpha-D-glucosamine N-acetyltransferase (EC 2.3.1.191), encoded by ATSB10_RS09095.
- UDP-2,3-bis(3-hydroxytetradecanoyl)glucosamine + Lipid X ⇌ UDP + Lipid A disaccharide in the cytosol. UDP-2,3-bis(3-hydroxytetradecanoyl)glucosamine:2,3-bis-(3-hydroxytetradecanoyl)-alpha-D-glucosaminyl-1-phosphate 2,3-bis(3-hydroxytetradecanoyl)-glucosaminyltransferase (EC 2.4.1.182), encoded by ATSB10_RS09110.
- ATP + Lipid A disaccharide ⇌ ADP + H+ + Lipid IV(A) in the cytosol. ATP:2,3,2',3'-tetrakis(3-hydroxytetradecanoyl)-D-glucosaminyl-beta-D-1,6-glucosaminyl-alpha-phosphate 4-O'-phosphotransferase (EC 2.7.1.130), encoded by ATSB10_RS03700.
- H2O + UDP-2,3-bis(3-hydroxytetradecanoyl)glucosamine → 2 H+ + UMP + Lipid X in the cytosol. UDP-2,3-bis[(3R)-3-hydroxymyristoyl]-alpha-D-glucosamine 2,3-bis[(3R)-3-hydroxymyristoyl]-beta-D-glucosaminyl 1-phosphate phosphohydrolase (EC 3.6.1.54), encoded by ATSB10_RS06155 and ATSB10_RS17075.
- Sedoheptulose7-phosphate → D-Glycero-D-manno-heptose7-phosphate in the cytosol. D-glycero-beta-D-manno-heptose-7-phosphate aldose-ketose-isomerase (EC 5.3.1.28), no gene assigned.
- ATP + D-Glycero-D-manno-heptose7-phosphate → ADP + H+ + D-Glycero-D-manno-heptose1-7-bisphosphate in the cytosol. ATP:D-glycero-beta-D-manno-heptose 7-phosphate 1-phosphotransferase (EC 2.7.1.167), no gene assigned.
- H2O + D-Glycero-D-manno-heptose1-7-bisphosphate → Phosphate + D-Glycero-D-manno-heptose1-phosphate in the cytosol. D-glycero-beta-D-manno-heptose 1,7-bisphosphate 7-phosphohydrolase (EC 3.1.3.82), no gene assigned.
- ATP + D-Glycero-D-manno-heptose1-phosphate → PPi + ADP-D-glycero-D-manno-heptose in the cytosol. ATP:D-glycero-beta-D-manno-heptose 1-phosphate adenylyltransferase (EC 2.7.7.70), no gene assigned.
- ADP-D-glycero-D-manno-heptose → ADP-L-glycero-D-manno-heptose in the cytosol. ADP-D-glycero-D-manno-heptose 6-epimerase (EC 5.1.3.20), no gene assigned.

Genes: ATSB10_RS03700, ATSB10_RS03830, ATSB10_RS18775, ATSB10_RS09110, ATSB10_RS09095, ATSB10_RS11140, ATSB10_RS03180, ATSB10_RS13400, ATSB10_RS16585, ATSB10_RS16590, ATSB10_RS09105, ATSB10_RS06155, ATSB10_RS17075